One subsystem of . (ModelSEED/MicrobiomeNotebooks), a genome-scale metabolic model of Alistipes onderdonkii WAL 8169 = DSM 19147: 6 reactions.
The model file names no subsystems; reactions are grouped by the subsystem or pathway that their identifiers have in BiGG, VMH, KEGG or MetaCyc, so a group may be only a fragment of its pathway.

1. rxn43971_c0, EC 4.2.3.153
   2 Glyceraldehyde3-phosphate => (4-formyl-2-furyl)methyl phosphate + 2 H2O + Phosphate  (cytosol)

2. rxn47122_c0, EC 2.6.1.108
   L-Alanine + (4-formyl-2-furyl)methyl phosphate => 2-methylamine-furan phosphate + Pyruvate  (cytosol)

3. rxn48557_c0, EC 2.7.4.31
   ATP + H+ + 2-methylamine-furan phosphate => 5-(aminomethyl)-3-furanmethanol diphosphate + ADP  (cytosol)

4. rxn41725_c0, EC 2.5.1.131
   (2S)-2-azaniumyl-5-{[2-(4-hydroxyphenyl)ethyl]amino}-5-oxopentanoate + 5-(aminomethyl)-3-furanmethanol diphosphate => PPi + H+ + (2S)-2-azaniumyl-5-{[2-(4-{[5-(azaniumylmethyl)furan-3-yl]methoxy}phenyl)ethyl]amino}-5-oxopentanoate  (cytosol)

5. rxn42902_c0
   (2S)-2-azaniumyl-5-{[2-(4-{[5-(azaniumylmethyl)furan-3-yl]methoxy}phenyl)ethyl]amino}-5-oxopentanoate + 2 L-Glutamate => 2 H2O + methanofuran b  (cytosol)

6. rxn47516_c0, EC 6.3.4.24
   ATP + L-Glutamate + Tyramine => (2S)-2-azaniumyl-5-{[2-(4-hydroxyphenyl)ethyl]amino}-5-oxopentanoate + ADP + Phosphate + H+  (cytosol)

Subsystem: methanofuran biosynthesis